# De Novo Triacylglycerol Biosynthesis TG(i-22:0/17:0/i-24:0) (SMP0041781, PW042685)

Organism: Homo sapiens
Category: Metabolic

## Summary
A triglyceride (TG, triacylglycerol, TAG, or triacylglyceride) is an ester derived from glycerol and three fatty acids. Triglycerides are the main constituents of body fat in humans and other animals, as well as vegetable fat. They are also present in the blood to enable the bidirectional transference of adipose fat and blood glucose from the liver, and are a major component of human skin oils. (Wikipedia) De novo biosynthesis of triglycerides is also known as the phosphatidic acid pathway, and it is mainly associated with the liver and adipose tissue. All membrane-localized enzymes are coloured dark green in the image. First, dihydroxyacetone phosphate (or glycerone phosphate) from glycolysis is used by the cytosolic enzyme glycerol-3-phosphate dehydrogenase [NAD(+)] to synthesize sn-glycerol 3-phosphate. Second, the mitochondrial outer membrane enzyme glycerol-3-phosphate acyltransferase esterifies an acyl-group to the sn-1 position of sn-glycerol 3-phosphate to form 1-acyl-sn-glycerol 3-phosphate (lysophosphatidic acid or LPA). The next three steps are localized to the endoplasmic reticulum membrane. The enzyme 1-acyl-sn-glycerol-3-phosphate acyltransferase converts LPA into phosphatidic acid (1,2-diacyl-sn-glycerol 3-phosphate) by esterifying an acyl-group to the sn-2 position of the glycerol backbone. Next, magnesium-dependent phosphatidate phosphatase catalyzes the conversion of phosphatidic acid into diacylglycerol. Last, the enzyme diacylglycerol O-acyltransferase synthesizes triacylglycerol from diacylglycerol and a fatty acyl-CoA.

## Steps
1. NADH + Dihydroxyacetone phosphate + Hydrogen Ion => NAD + Glycerol 3-phosphate; enzyme: Glycerol-3-phosphate dehydrogenase [NAD(+)], cytoplasmic (GPD1)
2. Isodocosanoyl-CoA + Glycerol 3-phosphate => Coenzyme A + LPA(i-22:0/0:0); enzyme: Glycerol-3-phosphate acyltransferase 1, mitochondrial (GPAM)
3. Heptadecanoyl-CoA + LPA(i-22:0/0:0) => Coenzyme A + PA(i-22:0/17:0); enzyme: 1-acyl-sn-glycerol-3-phosphate acyltransferase alpha (AGPAT1)
4. Water + PA(i-22:0/17:0) => DG(i-22:0/17:0/0:0) + Phosphate; enzyme: Phosphatidate phosphatase LPIN1 (LPIN1)
5. Isotetracosanoyl-CoA + DG(i-22:0/17:0/0:0) => Coenzyme A + TG(i-22:0/17:0/i-24:0); enzyme: Diacylglycerol O-acyltransferase 1 (DGAT1)

## Linked pathways
Glycolysis via Dihydroxyacetone phosphate

## Proteins
Glycerol-3-phosphate acyltransferase 1, mitochondrial (GPAM, Q9HCL2); Glycerol-3-phosphate dehydrogenase [NAD(+)], cytoplasmic (GPD1, P21695); 1-acyl-sn-glycerol-3-phosphate acyltransferase alpha (AGPAT1, Q99943); Diacylglycerol O-acyltransferase 1 (DGAT1, O75907); Phosphatidate phosphatase LPIN1 (LPIN1, Q14693)

## Metabolites
Coenzyme A; DG(i-22:0/17:0/0:0); Dihydroxyacetone phosphate; Glycerol 3-phosphate; Heptadecanoyl-CoA; Hydrogen Ion; Isodocosanoyl-CoA; Isotetracosanoyl-CoA; LPA(i-22:0/0:0); NAD; NADH; PA(i-22:0/17:0); Phosphate; TG(i-22:0/17:0/i-24:0); Water

## References
PMID 18238778, PMID 21873652, PMID 16214399, PMID 8944226, PMID 24549054, PMID 7772607, PMID 14702039, PMID 17974005